Fatty acid oxidation in Mus musculus (part 20 of 22)
Subsystem of Astrocyte with PAP GSMM (SchroederLabWSU/ecMMU1868-TPS), a genome-scale metabolic model of Mus musculus. It holds 2837 reactions and 84 genes.

reaction | equation | compartment | EC | gene rule | PMID
Enoyl Coenzyme A Hydratase | (11Z,14Z)-Icosadienoyl Coenzyme A [mitochondrion] + 9 Coenzyme A [mitochondrion] + 7 Flavin Adenine Dinucleotide Oxidized [mitochondrion] + 9 Water [mitochondrion] + 9 Nicotinamide Adenine Dinucleotide [mitochondrion] + 0.00526876 prot_Q61425 [cytoplasm] -> 10 Acetyl Coenzyme A [mitochondrion] + 7 Flavin Adenine Dinucleotide Reduced [mitochondrion] + 9 Proton [mitochondrion] + 9 Nicotinamide Adenine Dinucleotide - Reduced [mitochondrion] | several | - | Hadh | -
Enoyl Coenzyme A Hydratase | 13Z,16Z-Docosadienoyl Coenzyme A [mitochondrion] + 10 Coenzyme A [mitochondrion] + 8 Flavin Adenine Dinucleotide Oxidized [mitochondrion] + 10 Water [mitochondrion] + 10 Nicotinamide Adenine Dinucleotide [mitochondrion] + 0.0135787 prot_Q8VCH0 [cytoplasm] -> 11 Acetyl Coenzyme A [mitochondrion] + 8 Flavin Adenine Dinucleotide Reduced [mitochondrion] + 10 Proton [mitochondrion] + 10 Nicotinamide Adenine Dinucleotide - Reduced [mitochondrion] | several | - | Acaa1b | -
Enoyl Coenzyme A Hydratase | 13Z,16Z-Docosadienoyl Coenzyme A [mitochondrion] + 10 Coenzyme A [mitochondrion] + 8 Flavin Adenine Dinucleotide Oxidized [mitochondrion] + 10 Water [mitochondrion] + 10 Nicotinamide Adenine Dinucleotide [mitochondrion] + 1.53423 prot_Q3UKH3 [cytoplasm] -> 11 Acetyl Coenzyme A [mitochondrion] + 8 Flavin Adenine Dinucleotide Reduced [mitochondrion] + 10 Proton [mitochondrion] + 10 Nicotinamide Adenine Dinucleotide - Reduced [mitochondrion] | several | - | Acaa2 | -
Enoyl Coenzyme A Hydratase | 13Z,16Z-Docosadienoyl Coenzyme A [mitochondrion] + 10 Coenzyme A [mitochondrion] + 8 Flavin Adenine Dinucleotide Oxidized [mitochondrion] + 10 Water [mitochondrion] + 10 Nicotinamide Adenine Dinucleotide [mitochondrion] + 0.124808 prot_Q8BTY0 [cytoplasm] -> 11 Acetyl Coenzyme A [mitochondrion] + 8 Flavin Adenine Dinucleotide Reduced [mitochondrion] + 10 Proton [mitochondrion] + 10 Nicotinamide Adenine Dinucleotide - Reduced [mitochondrion] | several | - | Acad9 | -
Enoyl Coenzyme A Hydratase | 13Z,16Z-Docosadienoyl Coenzyme A [mitochondrion] + 10 Coenzyme A [mitochondrion] + 8 Flavin Adenine Dinucleotide Oxidized [mitochondrion] + 10 Water [mitochondrion] + 10 Nicotinamide Adenine Dinucleotide [mitochondrion] + 1.87659 prot_A2AFQ2 [cytoplasm] -> 11 Acetyl Coenzyme A [mitochondrion] + 8 Flavin Adenine Dinucleotide Reduced [mitochondrion] + 10 Proton [mitochondrion] + 10 Nicotinamide Adenine Dinucleotide - Reduced [mitochondrion] | several | - | Hsd17b10 | -
Enoyl Coenzyme A Hydratase | 13Z,16Z-Docosadienoyl Coenzyme A [mitochondrion] + 10 Coenzyme A [mitochondrion] + 8 Flavin Adenine Dinucleotide Oxidized [mitochondrion] + 10 Water [mitochondrion] + 10 Nicotinamide Adenine Dinucleotide [mitochondrion] + 1.82078 prot_B1AR28 [cytoplasm] -> 11 Acetyl Coenzyme A [mitochondrion] + 8 Flavin Adenine Dinucleotide Reduced [mitochondrion] + 10 Proton [mitochondrion] + 10 Nicotinamide Adenine Dinucleotide - Reduced [mitochondrion] | several | - | Acadvl | -
Enoyl Coenzyme A Hydratase | 13Z,16Z-Docosadienoyl Coenzyme A [mitochondrion] + 10 Coenzyme A [mitochondrion] + 8 Flavin Adenine Dinucleotide Oxidized [mitochondrion] + 10 Water [mitochondrion] + 10 Nicotinamide Adenine Dinucleotide [mitochondrion] + 0.00405221 prot_Q8BMS1 [cytoplasm] -> 11 Acetyl Coenzyme A [mitochondrion] + 8 Flavin Adenine Dinucleotide Reduced [mitochondrion] + 10 Proton [mitochondrion] + 10 Nicotinamide Adenine Dinucleotide - Reduced [mitochondrion] | several | - | Hadha | -
Enoyl Coenzyme A Hydratase | 13Z,16Z-Docosadienoyl Coenzyme A [mitochondrion] + 10 Coenzyme A [mitochondrion] + 8 Flavin Adenine Dinucleotide Oxidized [mitochondrion] + 10 Water [mitochondrion] + 10 Nicotinamide Adenine Dinucleotide [mitochondrion] + 71.26 prot_A0A0R4J083 [cytoplasm] -> 11 Acetyl Coenzyme A [mitochondrion] + 8 Flavin Adenine Dinucleotide Reduced [mitochondrion] + 10 Proton [mitochondrion] + 10 Nicotinamide Adenine Dinucleotide - Reduced [mitochondrion] | several | - | Acadl | -
Enoyl Coenzyme A Hydratase | 13Z,16Z-Docosadienoyl Coenzyme A [mitochondrion] + 10 Coenzyme A [mitochondrion] + 8 Flavin Adenine Dinucleotide Oxidized [mitochondrion] + 10 Water [mitochondrion] + 10 Nicotinamide Adenine Dinucleotide [mitochondrion] + 47.3706 prot_Q8BJT5 [cytoplasm] -> 11 Acetyl Coenzyme A [mitochondrion] + 8 Flavin Adenine Dinucleotide Reduced [mitochondrion] + 10 Proton [mitochondrion] + 10 Nicotinamide Adenine Dinucleotide - Reduced [mitochondrion] | several | - | Acadm | -
Enoyl Coenzyme A Hydratase | 13Z,16Z-Docosadienoyl Coenzyme A [mitochondrion] + 10 Coenzyme A [mitochondrion] + 8 Flavin Adenine Dinucleotide Oxidized [mitochondrion] + 10 Water [mitochondrion] + 10 Nicotinamide Adenine Dinucleotide [mitochondrion] + 0.00154275 prot_Q8BH95 [cytoplasm] -> 11 Acetyl Coenzyme A [mitochondrion] + 8 Flavin Adenine Dinucleotide Reduced [mitochondrion] + 10 Proton [mitochondrion] + 10 Nicotinamide Adenine Dinucleotide - Reduced [mitochondrion] | several | - | Echs1 | -
Enoyl Coenzyme A Hydratase | 13Z,16Z-Docosadienoyl Coenzyme A [mitochondrion] + 10 Coenzyme A [mitochondrion] + 8 Flavin Adenine Dinucleotide Oxidized [mitochondrion] + 10 Water [mitochondrion] + 10 Nicotinamide Adenine Dinucleotide [mitochondrion] + 0.54371 prot_A0A0G2JER1 [cytoplasm] -> 11 Acetyl Coenzyme A [mitochondrion] + 8 Flavin Adenine Dinucleotide Reduced [mitochondrion] + 10 Proton [mitochondrion] + 10 Nicotinamide Adenine Dinucleotide - Reduced [mitochondrion] | several | - | Hadhb | -
Enoyl Coenzyme A Hydratase | 13Z,16Z-Docosadienoyl Coenzyme A [mitochondrion] + 10 Coenzyme A [mitochondrion] + 8 Flavin Adenine Dinucleotide Oxidized [mitochondrion] + 10 Water [mitochondrion] + 10 Nicotinamide Adenine Dinucleotide [mitochondrion] + 0.00526876 prot_Q61425 [cytoplasm] -> 11 Acetyl Coenzyme A [mitochondrion] + 8 Flavin Adenine Dinucleotide Reduced [mitochondrion] + 10 Proton [mitochondrion] + 10 Nicotinamide Adenine Dinucleotide - Reduced [mitochondrion] | several | - | Hadh | -
Enoyl Coenzyme A Hydratase | 10Z,13Z,16Z-Docosatrienoyl Coenzyme A [mitochondrion] + 10 Coenzyme A [mitochondrion] + 7 Flavin Adenine Dinucleotide Oxidized [mitochondrion] + 10 Water [mitochondrion] + 10 Nicotinamide Adenine Dinucleotide [mitochondrion] + 0.0135787 prot_Q8VCH0 [cytoplasm] -> 11 Acetyl Coenzyme A [mitochondrion] + 7 Flavin Adenine Dinucleotide Reduced [mitochondrion] + 10 Proton [mitochondrion] + 10 Nicotinamide Adenine Dinucleotide - Reduced [mitochondrion] | several | - | Acaa1b | -
Enoyl Coenzyme A Hydratase | 10Z,13Z,16Z-Docosatrienoyl Coenzyme A [mitochondrion] + 10 Coenzyme A [mitochondrion] + 7 Flavin Adenine Dinucleotide Oxidized [mitochondrion] + 10 Water [mitochondrion] + 10 Nicotinamide Adenine Dinucleotide [mitochondrion] + 1.53423 prot_Q3UKH3 [cytoplasm] -> 11 Acetyl Coenzyme A [mitochondrion] + 7 Flavin Adenine Dinucleotide Reduced [mitochondrion] + 10 Proton [mitochondrion] + 10 Nicotinamide Adenine Dinucleotide - Reduced [mitochondrion] | several | - | Acaa2 | -
Enoyl Coenzyme A Hydratase | 10Z,13Z,16Z-Docosatrienoyl Coenzyme A [mitochondrion] + 10 Coenzyme A [mitochondrion] + 7 Flavin Adenine Dinucleotide Oxidized [mitochondrion] + 10 Water [mitochondrion] + 10 Nicotinamide Adenine Dinucleotide [mitochondrion] + 0.124808 prot_Q8BTY0 [cytoplasm] -> 11 Acetyl Coenzyme A [mitochondrion] + 7 Flavin Adenine Dinucleotide Reduced [mitochondrion] + 10 Proton [mitochondrion] + 10 Nicotinamide Adenine Dinucleotide - Reduced [mitochondrion] | several | - | Acad9 | -
Enoyl Coenzyme A Hydratase | 10Z,13Z,16Z-Docosatrienoyl Coenzyme A [mitochondrion] + 10 Coenzyme A [mitochondrion] + 7 Flavin Adenine Dinucleotide Oxidized [mitochondrion] + 10 Water [mitochondrion] + 10 Nicotinamide Adenine Dinucleotide [mitochondrion] + 1.87659 prot_A2AFQ2 [cytoplasm] -> 11 Acetyl Coenzyme A [mitochondrion] + 7 Flavin Adenine Dinucleotide Reduced [mitochondrion] + 10 Proton [mitochondrion] + 10 Nicotinamide Adenine Dinucleotide - Reduced [mitochondrion] | several | - | Hsd17b10 | -
Enoyl Coenzyme A Hydratase | 10Z,13Z,16Z-Docosatrienoyl Coenzyme A [mitochondrion] + 10 Coenzyme A [mitochondrion] + 7 Flavin Adenine Dinucleotide Oxidized [mitochondrion] + 10 Water [mitochondrion] + 10 Nicotinamide Adenine Dinucleotide [mitochondrion] + 1.82078 prot_B1AR28 [cytoplasm] -> 11 Acetyl Coenzyme A [mitochondrion] + 7 Flavin Adenine Dinucleotide Reduced [mitochondrion] + 10 Proton [mitochondrion] + 10 Nicotinamide Adenine Dinucleotide - Reduced [mitochondrion] | several | - | Acadvl | -
Enoyl Coenzyme A Hydratase | 10Z,13Z,16Z-Docosatrienoyl Coenzyme A [mitochondrion] + 10 Coenzyme A [mitochondrion] + 7 Flavin Adenine Dinucleotide Oxidized [mitochondrion] + 10 Water [mitochondrion] + 10 Nicotinamide Adenine Dinucleotide [mitochondrion] + 0.00405221 prot_Q8BMS1 [cytoplasm] -> 11 Acetyl Coenzyme A [mitochondrion] + 7 Flavin Adenine Dinucleotide Reduced [mitochondrion] + 10 Proton [mitochondrion] + 10 Nicotinamide Adenine Dinucleotide - Reduced [mitochondrion] | several | - | Hadha | -
Enoyl Coenzyme A Hydratase | 10Z,13Z,16Z-Docosatrienoyl Coenzyme A [mitochondrion] + 10 Coenzyme A [mitochondrion] + 7 Flavin Adenine Dinucleotide Oxidized [mitochondrion] + 10 Water [mitochondrion] + 10 Nicotinamide Adenine Dinucleotide [mitochondrion] + 71.26 prot_A0A0R4J083 [cytoplasm] -> 11 Acetyl Coenzyme A [mitochondrion] + 7 Flavin Adenine Dinucleotide Reduced [mitochondrion] + 10 Proton [mitochondrion] + 10 Nicotinamide Adenine Dinucleotide - Reduced [mitochondrion] | several | - | Acadl | -
Enoyl Coenzyme A Hydratase | 10Z,13Z,16Z-Docosatrienoyl Coenzyme A [mitochondrion] + 10 Coenzyme A [mitochondrion] + 7 Flavin Adenine Dinucleotide Oxidized [mitochondrion] + 10 Water [mitochondrion] + 10 Nicotinamide Adenine Dinucleotide [mitochondrion] + 47.3706 prot_Q8BJT5 [cytoplasm] -> 11 Acetyl Coenzyme A [mitochondrion] + 7 Flavin Adenine Dinucleotide Reduced [mitochondrion] + 10 Proton [mitochondrion] + 10 Nicotinamide Adenine Dinucleotide - Reduced [mitochondrion] | several | - | Acadm | -
Enoyl Coenzyme A Hydratase | 10Z,13Z,16Z-Docosatrienoyl Coenzyme A [mitochondrion] + 10 Coenzyme A [mitochondrion] + 7 Flavin Adenine Dinucleotide Oxidized [mitochondrion] + 10 Water [mitochondrion] + 10 Nicotinamide Adenine Dinucleotide [mitochondrion] + 0.00154275 prot_Q8BH95 [cytoplasm] -> 11 Acetyl Coenzyme A [mitochondrion] + 7 Flavin Adenine Dinucleotide Reduced [mitochondrion] + 10 Proton [mitochondrion] + 10 Nicotinamide Adenine Dinucleotide - Reduced [mitochondrion] | several | - | Echs1 | -
Enoyl Coenzyme A Hydratase | 10Z,13Z,16Z-Docosatrienoyl Coenzyme A [mitochondrion] + 10 Coenzyme A [mitochondrion] + 7 Flavin Adenine Dinucleotide Oxidized [mitochondrion] + 10 Water [mitochondrion] + 10 Nicotinamide Adenine Dinucleotide [mitochondrion] + 0.54371 prot_A0A0G2JER1 [cytoplasm] -> 11 Acetyl Coenzyme A [mitochondrion] + 7 Flavin Adenine Dinucleotide Reduced [mitochondrion] + 10 Proton [mitochondrion] + 10 Nicotinamide Adenine Dinucleotide - Reduced [mitochondrion] | several | - | Hadhb | -
Enoyl Coenzyme A Hydratase | 10Z,13Z,16Z-Docosatrienoyl Coenzyme A [mitochondrion] + 10 Coenzyme A [mitochondrion] + 7 Flavin Adenine Dinucleotide Oxidized [mitochondrion] + 10 Water [mitochondrion] + 10 Nicotinamide Adenine Dinucleotide [mitochondrion] + 0.00526876 prot_Q61425 [cytoplasm] -> 11 Acetyl Coenzyme A [mitochondrion] + 7 Flavin Adenine Dinucleotide Reduced [mitochondrion] + 10 Proton [mitochondrion] + 10 Nicotinamide Adenine Dinucleotide - Reduced [mitochondrion] | several | - | Hadh | -
Enoyl Coenzyme A Hydratase | 11Z,14Z,17Z-Eicosatrienoyl Coenzyme A [mitochondrion] + 9 Coenzyme A [mitochondrion] + 6 Flavin Adenine Dinucleotide Oxidized [mitochondrion] + 9 Water [mitochondrion] + 9 Nicotinamide Adenine Dinucleotide [mitochondrion] + 0.0135787 prot_Q8VCH0 [cytoplasm] -> 10 Acetyl Coenzyme A [mitochondrion] + 6 Flavin Adenine Dinucleotide Reduced [mitochondrion] + 9 Proton [mitochondrion] + 9 Nicotinamide Adenine Dinucleotide - Reduced [mitochondrion] | several | - | Acaa1b | -
Enoyl Coenzyme A Hydratase | 11Z,14Z,17Z-Eicosatrienoyl Coenzyme A [mitochondrion] + 9 Coenzyme A [mitochondrion] + 6 Flavin Adenine Dinucleotide Oxidized [mitochondrion] + 9 Water [mitochondrion] + 9 Nicotinamide Adenine Dinucleotide [mitochondrion] + 1.53423 prot_Q3UKH3 [cytoplasm] -> 10 Acetyl Coenzyme A [mitochondrion] + 6 Flavin Adenine Dinucleotide Reduced [mitochondrion] + 9 Proton [mitochondrion] + 9 Nicotinamide Adenine Dinucleotide - Reduced [mitochondrion] | several | - | Acaa2 | -
Enoyl Coenzyme A Hydratase | 11Z,14Z,17Z-Eicosatrienoyl Coenzyme A [mitochondrion] + 9 Coenzyme A [mitochondrion] + 6 Flavin Adenine Dinucleotide Oxidized [mitochondrion] + 9 Water [mitochondrion] + 9 Nicotinamide Adenine Dinucleotide [mitochondrion] + 0.124808 prot_Q8BTY0 [cytoplasm] -> 10 Acetyl Coenzyme A [mitochondrion] + 6 Flavin Adenine Dinucleotide Reduced [mitochondrion] + 9 Proton [mitochondrion] + 9 Nicotinamide Adenine Dinucleotide - Reduced [mitochondrion] | several | - | Acad9 | -
Enoyl Coenzyme A Hydratase | 11Z,14Z,17Z-Eicosatrienoyl Coenzyme A [mitochondrion] + 9 Coenzyme A [mitochondrion] + 6 Flavin Adenine Dinucleotide Oxidized [mitochondrion] + 9 Water [mitochondrion] + 9 Nicotinamide Adenine Dinucleotide [mitochondrion] + 1.87659 prot_A2AFQ2 [cytoplasm] -> 10 Acetyl Coenzyme A [mitochondrion] + 6 Flavin Adenine Dinucleotide Reduced [mitochondrion] + 9 Proton [mitochondrion] + 9 Nicotinamide Adenine Dinucleotide - Reduced [mitochondrion] | several | - | Hsd17b10 | -
Enoyl Coenzyme A Hydratase | 11Z,14Z,17Z-Eicosatrienoyl Coenzyme A [mitochondrion] + 9 Coenzyme A [mitochondrion] + 6 Flavin Adenine Dinucleotide Oxidized [mitochondrion] + 9 Water [mitochondrion] + 9 Nicotinamide Adenine Dinucleotide [mitochondrion] + 1.82078 prot_B1AR28 [cytoplasm] -> 10 Acetyl Coenzyme A [mitochondrion] + 6 Flavin Adenine Dinucleotide Reduced [mitochondrion] + 9 Proton [mitochondrion] + 9 Nicotinamide Adenine Dinucleotide - Reduced [mitochondrion] | several | - | Acadvl | -
Enoyl Coenzyme A Hydratase | 11Z,14Z,17Z-Eicosatrienoyl Coenzyme A [mitochondrion] + 9 Coenzyme A [mitochondrion] + 6 Flavin Adenine Dinucleotide Oxidized [mitochondrion] + 9 Water [mitochondrion] + 9 Nicotinamide Adenine Dinucleotide [mitochondrion] + 0.00405221 prot_Q8BMS1 [cytoplasm] -> 10 Acetyl Coenzyme A [mitochondrion] + 6 Flavin Adenine Dinucleotide Reduced [mitochondrion] + 9 Proton [mitochondrion] + 9 Nicotinamide Adenine Dinucleotide - Reduced [mitochondrion] | several | - | Hadha | -
Enoyl Coenzyme A Hydratase | 11Z,14Z,17Z-Eicosatrienoyl Coenzyme A [mitochondrion] + 9 Coenzyme A [mitochondrion] + 6 Flavin Adenine Dinucleotide Oxidized [mitochondrion] + 9 Water [mitochondrion] + 9 Nicotinamide Adenine Dinucleotide [mitochondrion] + 71.26 prot_A0A0R4J083 [cytoplasm] -> 10 Acetyl Coenzyme A [mitochondrion] + 6 Flavin Adenine Dinucleotide Reduced [mitochondrion] + 9 Proton [mitochondrion] + 9 Nicotinamide Adenine Dinucleotide - Reduced [mitochondrion] | several | - | Acadl | -
Enoyl Coenzyme A Hydratase | 11Z,14Z,17Z-Eicosatrienoyl Coenzyme A [mitochondrion] + 9 Coenzyme A [mitochondrion] + 6 Flavin Adenine Dinucleotide Oxidized [mitochondrion] + 9 Water [mitochondrion] + 9 Nicotinamide Adenine Dinucleotide [mitochondrion] + 47.3706 prot_Q8BJT5 [cytoplasm] -> 10 Acetyl Coenzyme A [mitochondrion] + 6 Flavin Adenine Dinucleotide Reduced [mitochondrion] + 9 Proton [mitochondrion] + 9 Nicotinamide Adenine Dinucleotide - Reduced [mitochondrion] | several | - | Acadm | -
Enoyl Coenzyme A Hydratase | 11Z,14Z,17Z-Eicosatrienoyl Coenzyme A [mitochondrion] + 9 Coenzyme A [mitochondrion] + 6 Flavin Adenine Dinucleotide Oxidized [mitochondrion] + 9 Water [mitochondrion] + 9 Nicotinamide Adenine Dinucleotide [mitochondrion] + 0.00154275 prot_Q8BH95 [cytoplasm] -> 10 Acetyl Coenzyme A [mitochondrion] + 6 Flavin Adenine Dinucleotide Reduced [mitochondrion] + 9 Proton [mitochondrion] + 9 Nicotinamide Adenine Dinucleotide - Reduced [mitochondrion] | several | - | Echs1 | -
Enoyl Coenzyme A Hydratase | 11Z,14Z,17Z-Eicosatrienoyl Coenzyme A [mitochondrion] + 9 Coenzyme A [mitochondrion] + 6 Flavin Adenine Dinucleotide Oxidized [mitochondrion] + 9 Water [mitochondrion] + 9 Nicotinamide Adenine Dinucleotide [mitochondrion] + 0.54371 prot_A0A0G2JER1 [cytoplasm] -> 10 Acetyl Coenzyme A [mitochondrion] + 6 Flavin Adenine Dinucleotide Reduced [mitochondrion] + 9 Proton [mitochondrion] + 9 Nicotinamide Adenine Dinucleotide - Reduced [mitochondrion] | several | - | Hadhb | -
Enoyl Coenzyme A Hydratase | 11Z,14Z,17Z-Eicosatrienoyl Coenzyme A [mitochondrion] + 9 Coenzyme A [mitochondrion] + 6 Flavin Adenine Dinucleotide Oxidized [mitochondrion] + 9 Water [mitochondrion] + 9 Nicotinamide Adenine Dinucleotide [mitochondrion] + 0.00526876 prot_Q61425 [cytoplasm] -> 10 Acetyl Coenzyme A [mitochondrion] + 6 Flavin Adenine Dinucleotide Reduced [mitochondrion] + 9 Proton [mitochondrion] + 9 Nicotinamide Adenine Dinucleotide - Reduced [mitochondrion] | several | - | Hadh | -
Enoyl Coenzyme A Hydratase | 13Z,16Z,19Z-Docosatrienoyl Coenzyme A [mitochondrion] + 10 Coenzyme A [mitochondrion] + 7 Flavin Adenine Dinucleotide Oxidized [mitochondrion] + 10 Water [mitochondrion] + 10 Nicotinamide Adenine Dinucleotide [mitochondrion] + 0.0135787 prot_Q8VCH0 [cytoplasm] -> 11 Acetyl Coenzyme A [mitochondrion] + 7 Flavin Adenine Dinucleotide Reduced [mitochondrion] + 10 Proton [mitochondrion] + 10 Nicotinamide Adenine Dinucleotide - Reduced [mitochondrion] | several | - | Acaa1b | -
Enoyl Coenzyme A Hydratase | 13Z,16Z,19Z-Docosatrienoyl Coenzyme A [mitochondrion] + 10 Coenzyme A [mitochondrion] + 7 Flavin Adenine Dinucleotide Oxidized [mitochondrion] + 10 Water [mitochondrion] + 10 Nicotinamide Adenine Dinucleotide [mitochondrion] + 1.53423 prot_Q3UKH3 [cytoplasm] -> 11 Acetyl Coenzyme A [mitochondrion] + 7 Flavin Adenine Dinucleotide Reduced [mitochondrion] + 10 Proton [mitochondrion] + 10 Nicotinamide Adenine Dinucleotide - Reduced [mitochondrion] | several | - | Acaa2 | -
Enoyl Coenzyme A Hydratase | 13Z,16Z,19Z-Docosatrienoyl Coenzyme A [mitochondrion] + 10 Coenzyme A [mitochondrion] + 7 Flavin Adenine Dinucleotide Oxidized [mitochondrion] + 10 Water [mitochondrion] + 10 Nicotinamide Adenine Dinucleotide [mitochondrion] + 0.124808 prot_Q8BTY0 [cytoplasm] -> 11 Acetyl Coenzyme A [mitochondrion] + 7 Flavin Adenine Dinucleotide Reduced [mitochondrion] + 10 Proton [mitochondrion] + 10 Nicotinamide Adenine Dinucleotide - Reduced [mitochondrion] | several | - | Acad9 | -
Enoyl Coenzyme A Hydratase | 13Z,16Z,19Z-Docosatrienoyl Coenzyme A [mitochondrion] + 10 Coenzyme A [mitochondrion] + 7 Flavin Adenine Dinucleotide Oxidized [mitochondrion] + 10 Water [mitochondrion] + 10 Nicotinamide Adenine Dinucleotide [mitochondrion] + 1.87659 prot_A2AFQ2 [cytoplasm] -> 11 Acetyl Coenzyme A [mitochondrion] + 7 Flavin Adenine Dinucleotide Reduced [mitochondrion] + 10 Proton [mitochondrion] + 10 Nicotinamide Adenine Dinucleotide - Reduced [mitochondrion] | several | - | Hsd17b10 | -
Enoyl Coenzyme A Hydratase | 13Z,16Z,19Z-Docosatrienoyl Coenzyme A [mitochondrion] + 10 Coenzyme A [mitochondrion] + 7 Flavin Adenine Dinucleotide Oxidized [mitochondrion] + 10 Water [mitochondrion] + 10 Nicotinamide Adenine Dinucleotide [mitochondrion] + 1.82078 prot_B1AR28 [cytoplasm] -> 11 Acetyl Coenzyme A [mitochondrion] + 7 Flavin Adenine Dinucleotide Reduced [mitochondrion] + 10 Proton [mitochondrion] + 10 Nicotinamide Adenine Dinucleotide - Reduced [mitochondrion] | several | - | Acadvl | -
Enoyl Coenzyme A Hydratase | 13Z,16Z,19Z-Docosatrienoyl Coenzyme A [mitochondrion] + 10 Coenzyme A [mitochondrion] + 7 Flavin Adenine Dinucleotide Oxidized [mitochondrion] + 10 Water [mitochondrion] + 10 Nicotinamide Adenine Dinucleotide [mitochondrion] + 0.00405221 prot_Q8BMS1 [cytoplasm] -> 11 Acetyl Coenzyme A [mitochondrion] + 7 Flavin Adenine Dinucleotide Reduced [mitochondrion] + 10 Proton [mitochondrion] + 10 Nicotinamide Adenine Dinucleotide - Reduced [mitochondrion] | several | - | Hadha | -
Enoyl Coenzyme A Hydratase | 13Z,16Z,19Z-Docosatrienoyl Coenzyme A [mitochondrion] + 10 Coenzyme A [mitochondrion] + 7 Flavin Adenine Dinucleotide Oxidized [mitochondrion] + 10 Water [mitochondrion] + 10 Nicotinamide Adenine Dinucleotide [mitochondrion] + 71.26 prot_A0A0R4J083 [cytoplasm] -> 11 Acetyl Coenzyme A [mitochondrion] + 7 Flavin Adenine Dinucleotide Reduced [mitochondrion] + 10 Proton [mitochondrion] + 10 Nicotinamide Adenine Dinucleotide - Reduced [mitochondrion] | several | - | Acadl | -
Enoyl Coenzyme A Hydratase | 13Z,16Z,19Z-Docosatrienoyl Coenzyme A [mitochondrion] + 10 Coenzyme A [mitochondrion] + 7 Flavin Adenine Dinucleotide Oxidized [mitochondrion] + 10 Water [mitochondrion] + 10 Nicotinamide Adenine Dinucleotide [mitochondrion] + 47.3706 prot_Q8BJT5 [cytoplasm] -> 11 Acetyl Coenzyme A [mitochondrion] + 7 Flavin Adenine Dinucleotide Reduced [mitochondrion] + 10 Proton [mitochondrion] + 10 Nicotinamide Adenine Dinucleotide - Reduced [mitochondrion] | several | - | Acadm | -
Enoyl Coenzyme A Hydratase | 13Z,16Z,19Z-Docosatrienoyl Coenzyme A [mitochondrion] + 10 Coenzyme A [mitochondrion] + 7 Flavin Adenine Dinucleotide Oxidized [mitochondrion] + 10 Water [mitochondrion] + 10 Nicotinamide Adenine Dinucleotide [mitochondrion] + 0.00154275 prot_Q8BH95 [cytoplasm] -> 11 Acetyl Coenzyme A [mitochondrion] + 7 Flavin Adenine Dinucleotide Reduced [mitochondrion] + 10 Proton [mitochondrion] + 10 Nicotinamide Adenine Dinucleotide - Reduced [mitochondrion] | several | - | Echs1 | -
Enoyl Coenzyme A Hydratase | 13Z,16Z,19Z-Docosatrienoyl Coenzyme A [mitochondrion] + 10 Coenzyme A [mitochondrion] + 7 Flavin Adenine Dinucleotide Oxidized [mitochondrion] + 10 Water [mitochondrion] + 10 Nicotinamide Adenine Dinucleotide [mitochondrion] + 0.54371 prot_A0A0G2JER1 [cytoplasm] -> 11 Acetyl Coenzyme A [mitochondrion] + 7 Flavin Adenine Dinucleotide Reduced [mitochondrion] + 10 Proton [mitochondrion] + 10 Nicotinamide Adenine Dinucleotide - Reduced [mitochondrion] | several | - | Hadhb | -
Enoyl Coenzyme A Hydratase | 13Z,16Z,19Z-Docosatrienoyl Coenzyme A [mitochondrion] + 10 Coenzyme A [mitochondrion] + 7 Flavin Adenine Dinucleotide Oxidized [mitochondrion] + 10 Water [mitochondrion] + 10 Nicotinamide Adenine Dinucleotide [mitochondrion] + 0.00526876 prot_Q61425 [cytoplasm] -> 11 Acetyl Coenzyme A [mitochondrion] + 7 Flavin Adenine Dinucleotide Reduced [mitochondrion] + 10 Proton [mitochondrion] + 10 Nicotinamide Adenine Dinucleotide - Reduced [mitochondrion] | several | - | Hadh | -
Enoyl Coenzyme A Hydratase | 10Z,13Z,16Z,19Z-Docosatetraenoyl Coenzyme A [mitochondrion] + 10 Coenzyme A [mitochondrion] + 6 Flavin Adenine Dinucleotide Oxidized [mitochondrion] + 10 Water [mitochondrion] + 10 Nicotinamide Adenine Dinucleotide [mitochondrion] + 0.0135787 prot_Q8VCH0 [cytoplasm] -> 11 Acetyl Coenzyme A [mitochondrion] + 6 Flavin Adenine Dinucleotide Reduced [mitochondrion] + 10 Proton [mitochondrion] + 10 Nicotinamide Adenine Dinucleotide - Reduced [mitochondrion] | several | - | Acaa1b | -
Enoyl Coenzyme A Hydratase | 10Z,13Z,16Z,19Z-Docosatetraenoyl Coenzyme A [mitochondrion] + 10 Coenzyme A [mitochondrion] + 6 Flavin Adenine Dinucleotide Oxidized [mitochondrion] + 10 Water [mitochondrion] + 10 Nicotinamide Adenine Dinucleotide [mitochondrion] + 1.53423 prot_Q3UKH3 [cytoplasm] -> 11 Acetyl Coenzyme A [mitochondrion] + 6 Flavin Adenine Dinucleotide Reduced [mitochondrion] + 10 Proton [mitochondrion] + 10 Nicotinamide Adenine Dinucleotide - Reduced [mitochondrion] | several | - | Acaa2 | -
Enoyl Coenzyme A Hydratase | 10Z,13Z,16Z,19Z-Docosatetraenoyl Coenzyme A [mitochondrion] + 10 Coenzyme A [mitochondrion] + 6 Flavin Adenine Dinucleotide Oxidized [mitochondrion] + 10 Water [mitochondrion] + 10 Nicotinamide Adenine Dinucleotide [mitochondrion] + 0.124808 prot_Q8BTY0 [cytoplasm] -> 11 Acetyl Coenzyme A [mitochondrion] + 6 Flavin Adenine Dinucleotide Reduced [mitochondrion] + 10 Proton [mitochondrion] + 10 Nicotinamide Adenine Dinucleotide - Reduced [mitochondrion] | several | - | Acad9 | -
Enoyl Coenzyme A Hydratase | 10Z,13Z,16Z,19Z-Docosatetraenoyl Coenzyme A [mitochondrion] + 10 Coenzyme A [mitochondrion] + 6 Flavin Adenine Dinucleotide Oxidized [mitochondrion] + 10 Water [mitochondrion] + 10 Nicotinamide Adenine Dinucleotide [mitochondrion] + 1.87659 prot_A2AFQ2 [cytoplasm] -> 11 Acetyl Coenzyme A [mitochondrion] + 6 Flavin Adenine Dinucleotide Reduced [mitochondrion] + 10 Proton [mitochondrion] + 10 Nicotinamide Adenine Dinucleotide - Reduced [mitochondrion] | several | - | Hsd17b10 | -
Enoyl Coenzyme A Hydratase | 10Z,13Z,16Z,19Z-Docosatetraenoyl Coenzyme A [mitochondrion] + 10 Coenzyme A [mitochondrion] + 6 Flavin Adenine Dinucleotide Oxidized [mitochondrion] + 10 Water [mitochondrion] + 10 Nicotinamide Adenine Dinucleotide [mitochondrion] + 1.82078 prot_B1AR28 [cytoplasm] -> 11 Acetyl Coenzyme A [mitochondrion] + 6 Flavin Adenine Dinucleotide Reduced [mitochondrion] + 10 Proton [mitochondrion] + 10 Nicotinamide Adenine Dinucleotide - Reduced [mitochondrion] | several | - | Acadvl | -
Enoyl Coenzyme A Hydratase | 10Z,13Z,16Z,19Z-Docosatetraenoyl Coenzyme A [mitochondrion] + 10 Coenzyme A [mitochondrion] + 6 Flavin Adenine Dinucleotide Oxidized [mitochondrion] + 10 Water [mitochondrion] + 10 Nicotinamide Adenine Dinucleotide [mitochondrion] + 0.00405221 prot_Q8BMS1 [cytoplasm] -> 11 Acetyl Coenzyme A [mitochondrion] + 6 Flavin Adenine Dinucleotide Reduced [mitochondrion] + 10 Proton [mitochondrion] + 10 Nicotinamide Adenine Dinucleotide - Reduced [mitochondrion] | several | - | Hadha | -
Enoyl Coenzyme A Hydratase | 10Z,13Z,16Z,19Z-Docosatetraenoyl Coenzyme A [mitochondrion] + 10 Coenzyme A [mitochondrion] + 6 Flavin Adenine Dinucleotide Oxidized [mitochondrion] + 10 Water [mitochondrion] + 10 Nicotinamide Adenine Dinucleotide [mitochondrion] + 71.26 prot_A0A0R4J083 [cytoplasm] -> 11 Acetyl Coenzyme A [mitochondrion] + 6 Flavin Adenine Dinucleotide Reduced [mitochondrion] + 10 Proton [mitochondrion] + 10 Nicotinamide Adenine Dinucleotide - Reduced [mitochondrion] | several | - | Acadl | -
Enoyl Coenzyme A Hydratase | 10Z,13Z,16Z,19Z-Docosatetraenoyl Coenzyme A [mitochondrion] + 10 Coenzyme A [mitochondrion] + 6 Flavin Adenine Dinucleotide Oxidized [mitochondrion] + 10 Water [mitochondrion] + 10 Nicotinamide Adenine Dinucleotide [mitochondrion] + 47.3706 prot_Q8BJT5 [cytoplasm] -> 11 Acetyl Coenzyme A [mitochondrion] + 6 Flavin Adenine Dinucleotide Reduced [mitochondrion] + 10 Proton [mitochondrion] + 10 Nicotinamide Adenine Dinucleotide - Reduced [mitochondrion] | several | - | Acadm | -
Enoyl Coenzyme A Hydratase | 10Z,13Z,16Z,19Z-Docosatetraenoyl Coenzyme A [mitochondrion] + 10 Coenzyme A [mitochondrion] + 6 Flavin Adenine Dinucleotide Oxidized [mitochondrion] + 10 Water [mitochondrion] + 10 Nicotinamide Adenine Dinucleotide [mitochondrion] + 0.00154275 prot_Q8BH95 [cytoplasm] -> 11 Acetyl Coenzyme A [mitochondrion] + 6 Flavin Adenine Dinucleotide Reduced [mitochondrion] + 10 Proton [mitochondrion] + 10 Nicotinamide Adenine Dinucleotide - Reduced [mitochondrion] | several | - | Echs1 | -
Enoyl Coenzyme A Hydratase | 10Z,13Z,16Z,19Z-Docosatetraenoyl Coenzyme A [mitochondrion] + 10 Coenzyme A [mitochondrion] + 6 Flavin Adenine Dinucleotide Oxidized [mitochondrion] + 10 Water [mitochondrion] + 10 Nicotinamide Adenine Dinucleotide [mitochondrion] + 0.54371 prot_A0A0G2JER1 [cytoplasm] -> 11 Acetyl Coenzyme A [mitochondrion] + 6 Flavin Adenine Dinucleotide Reduced [mitochondrion] + 10 Proton [mitochondrion] + 10 Nicotinamide Adenine Dinucleotide - Reduced [mitochondrion] | several | - | Hadhb | -
Enoyl Coenzyme A Hydratase | 10Z,13Z,16Z,19Z-Docosatetraenoyl Coenzyme A [mitochondrion] + 10 Coenzyme A [mitochondrion] + 6 Flavin Adenine Dinucleotide Oxidized [mitochondrion] + 10 Water [mitochondrion] + 10 Nicotinamide Adenine Dinucleotide [mitochondrion] + 0.00526876 prot_Q61425 [cytoplasm] -> 11 Acetyl Coenzyme A [mitochondrion] + 6 Flavin Adenine Dinucleotide Reduced [mitochondrion] + 10 Proton [mitochondrion] + 10 Nicotinamide Adenine Dinucleotide - Reduced [mitochondrion] | several | - | Hadh | -
Transport of Isovaleryl-CoA from mitochondria into cytosol | Isovaleryl Coenzyme A [mitochondrion] + 0.0049132 prot_D3Z563 [cytoplasm] -> Isovaleryl Coenzyme A [cytoplasm] | several | - | Dbi | -
Lecithin-cholesterol acyltransferase | Cholesterol [extracellular] + 0.0001 Phosphatidylcholine [extracellular] + 3.14734 prot_Q792D1 [cytoplasm] -> 0.0001 Pooled cholesterol ester [extracellular] + 0.0001 Lysophosphatidylcholine pool, average acyl composition [extracellular] | several | - | Lcat | -
Lipase, extracellular | Water [extracellular] + Monoacylglycerol 2 [extracellular] + 23.7931 prot_P27656 [cytoplasm] -> R Total 2 Position [extracellular] + Glycerol [extracellular] + Proton [extracellular] | several | - | Lipc | -
Uptake of Vaccenic Acid | Adenosine Triphosphate [cytoplasm] + Coenzyme A [cytoplasm] + 9.46053 prot_Q3TN26 [cytoplasm] + Vaccenic Acid [extracellular] -> Adenosine Monophosphate [cytoplasm] + 11-Octadecenoyl Coenzyme A [cytoplasm] + Diphosphate [cytoplasm] | several | - | Slc27a1 | -
Uptake of Vaccenic Acid | Adenosine Triphosphate [cytoplasm] + Coenzyme A [cytoplasm] + 5.5421 prot_O35488 [cytoplasm] + Vaccenic Acid [extracellular] -> Adenosine Monophosphate [cytoplasm] + 11-Octadecenoyl Coenzyme A [cytoplasm] + Diphosphate [cytoplasm] | several | - | Slc27a2 | -
Uptake of Vaccenic Acid | Adenosine Triphosphate [cytoplasm] + Coenzyme A [cytoplasm] + 8.78089 prot_O88561 [cytoplasm] + Vaccenic Acid [extracellular] -> Adenosine Monophosphate [cytoplasm] + 11-Octadecenoyl Coenzyme A [cytoplasm] + Diphosphate [cytoplasm] | several | - | Slc27a3 | -
Uptake of Vaccenic Acid | Adenosine Triphosphate [cytoplasm] + Coenzyme A [cytoplasm] + 0.43945 prot_Q91VE0 [cytoplasm] + Vaccenic Acid [extracellular] -> Adenosine Monophosphate [cytoplasm] + 11-Octadecenoyl Coenzyme A [cytoplasm] + Diphosphate [cytoplasm] | several | - | Slc27a4 | -
Uptake of Vaccenic Acid | Adenosine Triphosphate [cytoplasm] + Coenzyme A [cytoplasm] + 91.7931 prot_Q4LDG0 [cytoplasm] + Vaccenic Acid [extracellular] -> Adenosine Monophosphate [cytoplasm] + 11-Octadecenoyl Coenzyme A [cytoplasm] + Diphosphate [cytoplasm] | several | - | Slc27a5 | -
Uptake of Vaccenic Acid | Adenosine Triphosphate [cytoplasm] + Coenzyme A [cytoplasm] + 0.357906 prot_E9Q9W4 [cytoplasm] + Vaccenic Acid [extracellular] -> Adenosine Monophosphate [cytoplasm] + 11-Octadecenoyl Coenzyme A [cytoplasm] + Diphosphate [cytoplasm] | several | - | Slc27a6 | -
Long-Chain-Fatty-Acid- Coenzyme A Ligase | Adenosine Triphosphate [mitochondrion] + Coenzyme A [mitochondrion] + Hexadecenoate (N-C16:1) [mitochondrion] + 1.50764 prot_Q9QUJ7 [cytoplasm] -> Adenosine Monophosphate [mitochondrion] + Palmitoleyl Coenzyme A [mitochondrion] + Diphosphate [mitochondrion] | several | - | Acsl4 | -
Long-Chain-Fatty-Acid- Coenzyme A Ligase | Adenosine Triphosphate [mitochondrion] + Coenzyme A [mitochondrion] + Hexadecenoate (N-C16:1) [mitochondrion] + 14.3669 prot_D3Z4I4 [cytoplasm] -> Adenosine Monophosphate [mitochondrion] + Palmitoleyl Coenzyme A [mitochondrion] + Diphosphate [mitochondrion] | several | - | Acsl3 | -
Long-Chain-Fatty-Acid- Coenzyme A Ligase | Adenosine Triphosphate [mitochondrion] + Coenzyme A [mitochondrion] + Hexadecenoate (N-C16:1) [mitochondrion] + 0.00151309 prot_A0A1B0GRS8 [cytoplasm] -> Adenosine Monophosphate [mitochondrion] + Palmitoleyl Coenzyme A [mitochondrion] + Diphosphate [mitochondrion] | several | - | Acsl1 | -
Long-Chain-Fatty-Acid- Coenzyme A Ligase | Adenosine Triphosphate [mitochondrion] + Coenzyme A [mitochondrion] + Hexadecenoate (N-C16:1) [mitochondrion] + 2457.99 prot_A0A286YCF3 [cytoplasm] -> Adenosine Monophosphate [mitochondrion] + Palmitoleyl Coenzyme A [mitochondrion] + Diphosphate [mitochondrion] | several | - | Acsl5 | -
Long-Chain-Fatty-Acid- Coenzyme A Ligase | Adenosine Triphosphate [mitochondrion] + Coenzyme A [mitochondrion] + Hexadecenoate (N-C16:1) [mitochondrion] + 9.34967 prot_B1ARG5 [cytoplasm] -> Adenosine Monophosphate [mitochondrion] + Palmitoleyl Coenzyme A [mitochondrion] + Diphosphate [mitochondrion] | several | - | Acsl6 | -
Long-Chain-Fatty-Acid- Coenzyme A Ligase | Adenosine Triphosphate [endoplasmic_reticulum] + Coenzyme A [endoplasmic_reticulum] + Alpha-Linolenate [endoplasmic_reticulum] + 2.96676 prot_O35488 [cytoplasm] -> Adenosine Monophosphate [endoplasmic_reticulum] + Alpha-Linolenoyl Coenzyme A [endoplasmic_reticulum] + Diphosphate [endoplasmic_reticulum] | several | - | Slc27a2 | -
Long-Chain-Fatty-Acid- Coenzyme A Ligase | Adenosine Triphosphate [endoplasmic_reticulum] + Coenzyme A [endoplasmic_reticulum] + Alpha-Linolenate [endoplasmic_reticulum] + 1.50764 prot_Q9QUJ7 [cytoplasm] -> Adenosine Monophosphate [endoplasmic_reticulum] + Alpha-Linolenoyl Coenzyme A [endoplasmic_reticulum] + Diphosphate [endoplasmic_reticulum] | several | - | Acsl4 | -
Long-Chain-Fatty-Acid- Coenzyme A Ligase | Adenosine Triphosphate [endoplasmic_reticulum] + Coenzyme A [endoplasmic_reticulum] + Alpha-Linolenate [endoplasmic_reticulum] + 3.5838 prot_D3Z4I4 [cytoplasm] -> Adenosine Monophosphate [endoplasmic_reticulum] + Alpha-Linolenoyl Coenzyme A [endoplasmic_reticulum] + Diphosphate [endoplasmic_reticulum] | several | - | Acsl3 | -
Long-Chain-Fatty-Acid- Coenzyme A Ligase | Adenosine Triphosphate [endoplasmic_reticulum] + Coenzyme A [endoplasmic_reticulum] + Alpha-Linolenate [endoplasmic_reticulum] + 0.00151309 prot_A0A1B0GRS8 [cytoplasm] -> Adenosine Monophosphate [endoplasmic_reticulum] + Alpha-Linolenoyl Coenzyme A [endoplasmic_reticulum] + Diphosphate [endoplasmic_reticulum] | several | - | Acsl1 | -
Long-Chain-Fatty-Acid- Coenzyme A Ligase | Adenosine Triphosphate [endoplasmic_reticulum] + Coenzyme A [endoplasmic_reticulum] + Alpha-Linolenate [endoplasmic_reticulum] + 1310.93 prot_A0A286YCF3 [cytoplasm] -> Adenosine Monophosphate [endoplasmic_reticulum] + Alpha-Linolenoyl Coenzyme A [endoplasmic_reticulum] + Diphosphate [endoplasmic_reticulum] | several | - | Acsl5 | -
Long-Chain-Fatty-Acid- Coenzyme A Ligase | Adenosine Triphosphate [endoplasmic_reticulum] + Coenzyme A [endoplasmic_reticulum] + Alpha-Linolenate [endoplasmic_reticulum] + 1.93183 prot_B1ARG5 [cytoplasm] -> Adenosine Monophosphate [endoplasmic_reticulum] + Alpha-Linolenoyl Coenzyme A [endoplasmic_reticulum] + Diphosphate [endoplasmic_reticulum] | several | - | Acsl6 | -
Long-Chain-Fatty-Acid- Coenzyme A Ligase | Adenosine Triphosphate [endoplasmic_reticulum] + Coenzyme A [endoplasmic_reticulum] + 5.5421 prot_O35488 [cytoplasm] + Timnodonic Acid C20:5, N-3 [endoplasmic_reticulum] -> Adenosine Monophosphate [endoplasmic_reticulum] + Diphosphate [endoplasmic_reticulum] + Eicosa-5,8,11,14,17-All-Cis-Pentaenoyl Coenzyme A [endoplasmic_reticulum] | several | - | Slc27a2 | -
Long-Chain-Fatty-Acid- Coenzyme A Ligase | Adenosine Triphosphate [endoplasmic_reticulum] + Coenzyme A [endoplasmic_reticulum] + 1.50764 prot_Q9QUJ7 [cytoplasm] + Timnodonic Acid C20:5, N-3 [endoplasmic_reticulum] -> Adenosine Monophosphate [endoplasmic_reticulum] + Diphosphate [endoplasmic_reticulum] + Eicosa-5,8,11,14,17-All-Cis-Pentaenoyl Coenzyme A [endoplasmic_reticulum] | several | - | Acsl4 | -
Long-Chain-Fatty-Acid- Coenzyme A Ligase | Adenosine Triphosphate [endoplasmic_reticulum] + Coenzyme A [endoplasmic_reticulum] + 14.3669 prot_D3Z4I4 [cytoplasm] + Timnodonic Acid C20:5, N-3 [endoplasmic_reticulum] -> Adenosine Monophosphate [endoplasmic_reticulum] + Diphosphate [endoplasmic_reticulum] + Eicosa-5,8,11,14,17-All-Cis-Pentaenoyl Coenzyme A [endoplasmic_reticulum] | several | - | Acsl3 | -
Long-Chain-Fatty-Acid- Coenzyme A Ligase | Adenosine Triphosphate [endoplasmic_reticulum] + Coenzyme A [endoplasmic_reticulum] + 0.00151309 prot_A0A1B0GRS8 [cytoplasm] + Timnodonic Acid C20:5, N-3 [endoplasmic_reticulum] -> Adenosine Monophosphate [endoplasmic_reticulum] + Diphosphate [endoplasmic_reticulum] + Eicosa-5,8,11,14,17-All-Cis-Pentaenoyl Coenzyme A [endoplasmic_reticulum] | several | - | Acsl1 | -
Long-Chain-Fatty-Acid- Coenzyme A Ligase | Adenosine Triphosphate [endoplasmic_reticulum] + Coenzyme A [endoplasmic_reticulum] + 2457.99 prot_A0A286YCF3 [cytoplasm] + Timnodonic Acid C20:5, N-3 [endoplasmic_reticulum] -> Adenosine Monophosphate [endoplasmic_reticulum] + Diphosphate [endoplasmic_reticulum] + Eicosa-5,8,11,14,17-All-Cis-Pentaenoyl Coenzyme A [endoplasmic_reticulum] | several | - | Acsl5 | -
Long-Chain-Fatty-Acid- Coenzyme A Ligase | Adenosine Triphosphate [endoplasmic_reticulum] + Coenzyme A [endoplasmic_reticulum] + 9.34967 prot_B1ARG5 [cytoplasm] + Timnodonic Acid C20:5, N-3 [endoplasmic_reticulum] -> Adenosine Monophosphate [endoplasmic_reticulum] + Diphosphate [endoplasmic_reticulum] + Eicosa-5,8,11,14,17-All-Cis-Pentaenoyl Coenzyme A [endoplasmic_reticulum] | several | - | Acsl6 | -
Long-Chain-Fatty-Acid- Coenzyme A Ligase | Adenosine Triphosphate [endoplasmic_reticulum] + Coenzyme A [endoplasmic_reticulum] + 1.12901 prot_O35488 [cytoplasm] + 6Z,9Z,12Z,15Z,18Z,21Z-Tetracosahexaenoic Acid [endoplasmic_reticulum] -> Adenosine Monophosphate [endoplasmic_reticulum] + Diphosphate [endoplasmic_reticulum] + Tetracosa-6,9,12,15,18,21-All-Cis-Hexaenoyl Coenzyme A [endoplasmic_reticulum] | several | - | Slc27a2 | -